One subsystem of SRR9205696.asm1 (Gibbons-Lab/2021_microbiome_course_data), a genome-scale metabolic model of an organism or community that the file does not name: 91 reactions and 77 genes.
The model file names no subsystems; reactions are grouped by the subsystem or pathway that their identifiers have in BiGG, VMH, KEGG or MetaCyc, so a group may be only a fragment of its pathway.

reaction | equation | compartment | EC | gene rule | PMID
4-aminobenzoate synthase | 4-amino-4-deoxychorismate -> 4-Aminobenzoate + H+ + Pyruvate | cytosol | 4.1.3.38 | k141_44_104 or k141_45_31 | -
Dihydropteroate synthase | 4-Aminobenzoate + 6-hydroxymethyl-dihydropterin pyrophosphate -> Dihydropteroate + Diphosphate | cytosol | 2.5.1.15 | k141_63_64 | -
Dihydrofolate synthase | ATP + Dihydropteroate + L-Glutamate -> ADP + 7,8-Dihydrofolate + H+ + Phosphate | cytosol | 6.3.2.12, 6.3.2.17 | k141_14_47 | -
Dihydrofolate reductase | 7,8-Dihydrofolate + H+ + NADPH <-> NADP+ + 5,6,7,8-Tetrahydrofolate | cytosol | 1.5.1.3 | k141_35_133 or k141_35_134 or k141_49_57 or k141_63_64 | -
1-deoxy-D-xylulose 5-phosphate synthase | Glyceraldehyde 3-phosphate + H+ + Pyruvate -> CO2 + 1-deoxy-D-xylulose 5-phosphate | cytosol | 2.2.1.7 | k141_14_159 | -
1-deoxy-D-xylulose reductoisomerase | 1-deoxy-D-xylulose 5-phosphate + H+ + NADPH -> 2-C-methyl-D-erythritol 4-phosphate + NADP+ | cytosol | 1.1.1.267 | k141_63_78 | -
2-C-methyl-D-erythritol 4-phosphate cytidylyltransferase | 2-C-methyl-D-erythritol 4-phosphate + CTP + H+ -> 4-(cytidine 5'-diphospho)-2-C-methyl-D-erythritol + Diphosphate | cytosol | 2.7.7.60 | k141_47_64 | -
4-(cytidine 5'-diphospho)-2-C-methyl-D-erythritol kinase | 4-(cytidine 5'-diphospho)-2-C-methyl-D-erythritol + ATP -> 2-phospho-4-(cytidine 5'-diphospho)-2-C-methyl-D-erythritol + ADP + H+ | cytosol | 2.7.1.148 | k141_47_81 | -
2-C-methyl-D-erythritol 2,4-cyclodiphosphate synthase | 2-phospho-4-(cytidine 5'-diphospho)-2-C-methyl-D-erythritol -> 2-C-methyl-D-erythritol 2,4-cyclodiphosphate + CMP | cytosol | 4.6.1.12 | k141_58_233 | -
2C-methyl-D-erythritol 2,4 cyclodiphosphate dehydratase | 2-C-methyl-D-erythritol 2,4-cyclodiphosphate + NADH -> 1-hydroxy-2-methyl-2-(E)-butenyl 4-diphosphate + H2O + NAD+ | cytosol | - | k141_14_126 | -
1-hydroxy-2-methyl-2-(E)-butenyl 4-diphosphate reductase (dmpp) | 1-hydroxy-2-methyl-2-(E)-butenyl 4-diphosphate + H+ + NADH -> Dimethylallyl diphosphate + H2O + NAD+ | cytosol | 1.17.1.2 | k141_14_345 or k141_14_42 | -
Dimethylallyltranstransferase | Dimethylallyl diphosphate + Isopentenyl diphosphate -> Geranyl diphosphate + Diphosphate | cytosol | 2.5.1.1 | k141_14_117 or k141_36_108 | -
Geranyltranstransferase | Geranyl diphosphate + Isopentenyl diphosphate -> Farnesyl diphosphate + Diphosphate | cytosol | 2.5.1.10 | k141_12_15 or k141_14_117 or k141_36_108 | -
Octaprenyl pyrophosphate synthase | Farnesyl diphosphate + 5 Isopentenyl diphosphate -> All-trans-Octaprenyl diphosphate + 5 Diphosphate | cytosol | 2.5.1.90 | k141_36_108 | -
1,4-dihydroxy-2-naphthoate octaprenyltransferase | 1,4-Dihydroxy-2-naphthoate + H+ + All-trans-Octaprenyl diphosphate -> 2-Demethylmenaquinol 8 + CO2 + Diphosphate | cytosol | 2.5.1.74 | k141_36_118 and k141_58_71 | -
S-adenosylmethione:2-demthylmenaquinole methyltransferase (menaquinone 8) | 2-Demethylmenaquinol 8 + S-Adenosyl-L-methionine -> S-Adenosyl-L-homocysteine + H+ + Menaquinol 8 | cytosol | 2.1.1.163 | k141_36_215 | -
Hydroxybenzoate octaprenyltransferase | 4-Hydroxybenzoate + All-trans-Octaprenyl diphosphate -> 3-Octaprenyl-4-hydroxybenzoate + Diphosphate | cytosol | 2.5.1.39 | k141_58_71 | -
Octaprenyl-hydroxybenzoate decarboxylase | 3-Octaprenyl-4-hydroxybenzoate + H+ -> 2-Octaprenylphenol + CO2 | cytosol | 4.1.1.98 | k141_36_118 or k141_47_23 | -
2-Octaprenylphenol hydroxylase | 2-Octaprenylphenol + 0.5 O2 -> 2-Octaprenyl-6-hydroxyphenol | cytosol | - | - | -
Undecaprenyl diphosphate synthase | Farnesyl diphosphate + 8 Isopentenyl diphosphate + H+ -> 8 Diphosphate + Undecaprenyl diphosphate | cytosol | 2.5.1.31 | k141_12_15 or (k141_12_15 and k141_36_108) | -
1-hydroxy-2-methyl-2-(E)-butenyl 4-diphosphate reductase (ipdp) | 1-hydroxy-2-methyl-2-(E)-butenyl 4-diphosphate + H+ + NADH -> H2O + Isopentenyl diphosphate + NAD+ | cytosol | 1.17.1.2 | k141_14_345 or k141_14_42 | -
Pyridoxine 5'-phosphate synthase | 1-deoxy-D-xylulose 5-phosphate + NAD+ + O-Phospho-4-hydroxy-L-threonine -> CO2 + 2 H2O + H+ + NADH + Pyridoxine 5'-phosphate + Phosphate | cytosol | - | k141_12_17 or k141_14_332 | -
Pyridoxine 5'-phosphate oxidase (anaerboic | NAD+ + Pyridoxine 5'-phosphate -> H+ + NADH + Pyridoxal 5'-phosphate | cytosol | - | - | -
D-alanine transaminase | D-Alanine + Pyridoxal 5'-phosphate -> Pyridoxamine 5'-phosphate + Pyruvate | cytosol | - | k141_49_58 | -
Alanine transaminase | L-Alanine + Pyridoxal 5'-phosphate -> Pyridoxamine 5'-phosphate + Pyruvate | cytosol | - | k141_49_58 | -
Thiazole phosphate synthesis | ATP + L-Cysteine + 1-deoxy-D-xylulose 5-phosphate + L-Tyrosine -> 4-Hydroxy-benzyl alcohol + 4-Methyl-5-(2-phosphoethyl)-thiazole + L-Alanine + AMP + CO2 + H2O + H+ + Diphosphate | cytosol | - | - | -
Thiamine-phosphate diphosphorylase | 2-Methyl-4-amino-5-hydroxymethylpyrimidine diphosphate + 4-Methyl-5-(2-phosphoethyl)-thiazole + H+ -> Diphosphate + Thiamin monophosphate | cytosol | 2.5.1.3 | - | -
Thiamine-phosphate kinase | ATP + Thiamin monophosphate -> ADP + Thiamine diphosphate | cytosol | 2.7.4.16 | k141_10_7 or k141_14_352 or k141_8_55 | -
Thiamin pyrophosphatase | H2O + Thiamine diphosphate -> H+ + Phosphate + Thiamin monophosphate | cytosol | 3.6.1.-, 3.6.1.15 | k141_44_89 | -
S-adenosylmethione:2-demethylmenaquinone methyltransferase | 2-Demethylmenaquinone 8 + S-Adenosyl-L-methionine -> S-Adenosyl-L-homocysteine + H+ + Menaquinone 8 | cytosol | - | k141_36_215 | -
L-aspartate oxidase | L-Aspartate + Menaquinone 8 -> H+ + Iminoaspartate + Menaquinol 8 | cytosol | - | k141_14_375 | -
Quinolinate synthase | Dihydroxyacetone phosphate + Iminoaspartate -> 2 H2O + Phosphate + Quinolinate | cytosol | 2.5.1.72 | k141_44_101 | -
Nicotinate-nucleotide diphosphorylase (carboxylating) | 2 H+ + 5-Phospho-alpha-D-ribose 1-diphosphate + Quinolinate -> CO2 + Nicotinate D-ribonucleotide + Diphosphate | cytosol | 2.4.2.19 | k141_35_9 | -
Aspartate 1-decarboxylase | L-Aspartate + H+ -> Beta-Alanine + CO2 | cytosol | 4.1.1.11, 4.1.1.15 | k141_47_56 or k141_63_154 | -
Pantothenate synthase | Beta-Alanine + ATP + (R)-Pantoate -> AMP + H+ + (R)-Pantothenate + Diphosphate | cytosol | 6.3.2.1 | k141_47_57 | -
Pantothenate kinase | ATP + (R)-Pantothenate -> D-4'-Phosphopantothenate + ADP + H+ | cytosol | 2.7.1.33 | k141_47_10 | -
Phosphopantothenate-cysteine ligase | D-4'-Phosphopantothenate + CTP + L-Cysteine -> N-((R)-4-Phosphopantothenoyl)-L-cysteine + CMP + H+ + Diphosphate | cytosol | 6.3.2.5 | k141_14_393 | -
Phosphopantothenoylcysteine decarboxylase | N-((R)-4-Phosphopantothenoyl)-L-cysteine + H+ -> CO2 + Pantetheine 4'-phosphate | cytosol | 4.1.1.36 | k141_14_393 | -
Pantetheine-phosphate adenylyltransferase | ATP + H+ + Pantetheine 4'-phosphate -> Dephospho-CoA + Diphosphate | cytosol | 2.7.7.3 | k141_34_53 | -
Dephospho-CoA kinase | ATP + Dephospho-CoA -> ADP + CoA + H+ | cytosol | 2.7.1.24 | k141_63_63 | -
L-aspartate oxidase | L-Aspartate + Ubiquinone-8 -> H+ + Iminoaspartate + Ubiquinol-8 | cytosol | - | k141_14_375 | -
L-aspartate oxidase | L-Aspartate + Fumarate -> H+ + Iminoaspartate + Succinate | cytosol | 1.5.99 | k141_14_375 | -
L-aspartate oxidase | L-Aspartate + O2 -> Hydrogen peroxide + H+ + Iminoaspartate | cytosol | 1.4.3.16 | k141_14_375 | -
Chorismate pyruvate lyase | Chorismate -> 4-Hydroxybenzoate + Pyruvate | cytosol | 4.1.3.40 | - | -
3,4-Dihydroxy-2-butanone-4-phosphate synthase | D-Ribulose 5-phosphate -> 3,4-dihydroxy-2-butanone 4-phosphate + Formate | cytosol | 4.1.99.12 | k141_58_144 | -
Riboflavin synthase | 4-(1-D-Ribitylamino)-5-aminouracil + 3,4-dihydroxy-2-butanone 4-phosphate -> 6,7-Dimethyl-8-(1-D-ribityl)lumazine + 2 H2O + Phosphate | cytosol | 2.5.1.78, 2.5.1.9 | k141_14_307 or k141_47_96 or (k141_14_307 and k141_47_96) | -
Riboflavin synthase | 2 6,7-Dimethyl-8-(1-D-ribityl)lumazine -> 4-(1-D-Ribitylamino)-5-aminouracil + Riboflavin C17H20N4O6 | cytosol | 2.5.1.9 | k141_14_307 or k141_47_96 or (k141_14_307 and k141_47_96) | -
Riboflavin kinase | ATP + Riboflavin C17H20N4O6 -> ADP + FMN C17H19N4O9P + H+ | cytosol | 2.7.1.26 | k141_47_53 or k141_58_28 | -
FMN adenylyltransferase | ATP + FMN C17H19N4O9P + H+ -> FAD + Diphosphate | cytosol | 2.7.7.2 | k141_47_53 or k141_58_28 | -
FMN reductase | FMN C17H19N4O9P + H+ + NADH -> Reduced FMN + NAD+ | cytosol | 1.5.1.-, 1.5.1.36, 1.5.1.39, 1.5.1.41, 1.5.1.42 | k141_36_220 | -
FMN reductase | FMN C17H19N4O9P + H+ + NADPH -> Reduced FMN + NADP+ | cytosol | 1.5.1.-, 1.5.1.38, 1.5.1.39 | k141_36_220 or k141_58_111 | -
Erythrose 4-phosphate dehydrogenase | D-Erythrose 4-phosphate + H2O + NAD+ <-> 4-Phospho-D-erythronate + 2 H+ + NADH | cytosol | 1.2.1.72 | k141_14_493 | -
Erythronate 4-phosphate (4per) dehydrogenase | 4-Phospho-D-erythronate + NAD+ <-> H+ + NADH + 2-Oxo-3-hydroxy-4-phosphobutanoate | cytosol | 1.1.1.290 | k141_35_182 or k141_58_116 | -
O-Phospho-4-hydroxy-L-threonine:2-oxoglutarate aminotransferase | L-Glutamate + 2-Oxo-3-hydroxy-4-phosphobutanoate <-> 2-Oxoglutarate + O-Phospho-4-hydroxy-L-threonine | cytosol | 2.6.1.52 | k141_58_159 | -
2-succinyl-5-enolpyruvyl-6-hydroxy-3-cyclohexene-1-carboxylate synthase | 2-Oxoglutarate + H+ + Isochorismate -> 2-succinyl-5-enolpyruvyl-6-hydroxy-3-cyclohexene-1-carboxylate + CO2 | cytosol | 2.2.1.9 | - | -
2-succinyl-6-hydroxy-2,4-cyclohexadiene 1-carboxylate synthase | 2-succinyl-5-enolpyruvyl-6-hydroxy-3-cyclohexene-1-carboxylate -> 2-Succinyl-6-hydroxy-2,4-cyclohexadiene-1-carboxylate + Pyruvate | cytosol | 4.2.99.20 | k141_12_6 | -
O-succinylbenzoate-CoA synthase | 2-Succinyl-6-hydroxy-2,4-cyclohexadiene-1-carboxylate -> H2O + O-Succinylbenzoate | cytosol | 4.2.1.113 | - | -
O-succinylbenzoate-CoA ligase | ATP + CoA + O-Succinylbenzoate -> AMP + Diphosphate + O-Succinylbenzoyl-CoA | cytosol | 6.2.1.26 | k141_58_73 | -
Naphthoate synthase | O-Succinylbenzoyl-CoA -> CoA + 1,4-Dihydroxy-2-naphthoate | cytosol | 4.1.3.36 | - | -
4-Hydroxy-L-threonine synthase | H2O + O-Phospho-4-hydroxy-L-threonine -> 4-Hydroxy-L-threonine + Phosphate | cytosol | 4.2.3.1 | k141_55_33 | -
GDP diphosphokinase | ATP + GDP -> AMP + H+ + Guanosine 3',5'-bis(diphosphate) | cytosol | 2.7.6.5 | k141_36_162 or k141_58_195 | -
Guanosine-3',5'-bis(diphosphate) 3'-diphosphatase | H2O + Guanosine 3',5'-bis(diphosphate) -> GDP + Diphosphate | cytosol | 3.1.7.2 | k141_58_195 or k141_58_63 | -
Glutathione oxidoreductase | Oxidized glutathione + H+ + NADPH <-> 2 Reduced glutathione + NADP+ | cytosol | 1.8.1.7 | k141_25_1 | -
Glutathione hydralase (periplasmic) | Reduced glutathione + H2O -> Cys Gly + L-Glutamate | periplasm | 3.4.19.13 | - | -
GTP cyclohydrolase I | GTP + H2O -> 2-Amino-4-hydroxy-6-(erythro-1,2,3-trihydroxypropyl)dihydropteridine triphosphate + Formate + H+ | cytosol | 3.5.4.16 | k141_44_90 | -
Dihydroneopterin triphosphate pyrophosphatase | 2-Amino-4-hydroxy-6-(erythro-1,2,3-trihydroxypropyl)dihydropteridine triphosphate + H2O -> Dihydroneopterin monophosphate + H+ + Diphosphate | cytosol | 3.6.1.67 | k141_14_93 or k141_35_214 or k141_8_20 | -
Dihydroneopterin monophosphate dephosphorylase | Dihydroneopterin monophosphate + H2O -> Dihydroneopterin + Phosphate | cytosol | 3.6.1.- | k141_10_44 or k141_14_93 or k141_35_214 or k141_8_20 | -
Dihydroneopterin aldolase reversible | Dihydroneopterin <-> 6-hydroxymethyl dihydropterin + Glycolaldehyde | cytosol | 4.1.2.25 | k141_21_1 | -
6-hydroxymethyl-dihydropterin pyrophosphokinase | 6-hydroxymethyl dihydropterin + ATP -> 6-hydroxymethyl-dihydropterin pyrophosphate + AMP + H+ | cytosol | 2.7.6.3 | k141_44_162 | -
GTP cyclohydrolase II (25drapp) | GTP + 3 H2O -> 2,5-Diamino-6-(ribosylamino)-4-(3H)-pyrimidinone 5'-phosphate + Formate + 2 H+ + Diphosphate | cytosol | 3.5.4.25 | k141_58_144 | -
Diaminohydroxyphosphoribosylaminopryrimidine deaminase (25drapp) | 2,5-Diamino-6-(ribosylamino)-4-(3H)-pyrimidinone 5'-phosphate + H2O + H+ -> 5-Amino-6-(5'-phosphoribosylamino)uracil + Ammonium | cytosol | 3.5.4.26 | - | -
5-amino-6-(5-phosphoribosylamino)uracil reductase | 5-Amino-6-(5'-phosphoribosylamino)uracil + H+ + NADPH -> 5-Amino-6-(5'-phosphoribitylamino)uracil + NADP+ | cytosol | 1.1.1.193 | k141_52_35 | -
Pyrimidine phosphatase | 5-Amino-6-(5'-phosphoribitylamino)uracil + H2O -> 4-(1-D-Ribitylamino)-5-aminouracil + Phosphate | cytosol | 3.1.3.-, 3.1.3.104 | k141_14_307 and k141_47_96 | -
GTP diphosphokinase | ATP + GTP -> AMP + Guanosine 3'-diphosphate 5'-triphosphate + H+ | cytosol | 2.7.6.5 | k141_36_162 or k141_58_195 | -
Guanosine 3'-diphosphate 5'-triphosphate 3'-diphosphatase | Guanosine 3'-diphosphate 5'-triphosphate + H2O -> GTP + Diphosphate | cytosol | 3.1.7.2 | k141_58_195 or k141_58_63 | -
Isochorismate synthase | Chorismate <-> Isochorismate | cytosol | 5.4.4.2 | - | -
L threonine kinase | ATP + L-Threonine -> ADP + H+ + L-Threonine O-3-phosphate | cytosol | 2.7.1.177 | k141_58_217 | -
3-methyl-2-oxobutanoate hydroxymethyltransferase | 3-Methyl-2-oxobutanoate + H2O + 5,10-Methylenetetrahydrofolate -> 2-Dehydropantoate + 5,6,7,8-Tetrahydrofolate | cytosol | 2.1.2.11 | k141_10_31 | -
2-dehydropantoate 2-reductase | 2-Dehydropantoate + H+ + NADPH -> NADP+ + (R)-Pantoate | cytosol | 1.1.1.169 | k141_55_28 | -
NAD diphosphatase | H2O + NAD+ -> AMP + 2 H+ + NMN | cytosol | 3.6.1.22, 3.6.1.9 | k141_30_3 or k141_63_108 | -
Nicotinamide-nucleotide adenylyltransferase | ATP + H+ + NMN -> NAD+ + Diphosphate | cytosol | 2.7.7.1, 2.7.7.18 | k141_58_162 | -
Nicotinamide-nucleotide amidase | H2O + NMN -> Ammonium + Nicotinate D-ribonucleotide | cytosol | 3.5.1.42 | k141_35_184 | -
NAD kinase | ATP + NAD+ -> ADP + H+ + NADP+ | cytosol | 2.7.1.23 | k141_12_16 | -
NAD nucleosidase | H2O + NAD+ -> ADPribose + H+ + Nicotinamide | cytosol | 3.2.2.5, 3.2.2.6, 3.5.1.- | - | -
NAD synthase (nh3) | ATP + Deamino-NAD+ + Ammonium -> AMP + H+ + NAD+ + Diphosphate | cytosol | 6.3.1.5, 6.3.5.1 | k141_25_35 or k141_8_44 | -
Ribosylnicotinamide kinase | ATP + N Ribosylnicotinamide -> ADP + H+ + NMN | cytosol | 2.7.1.22 | - | -
4-amino-2-methyl-5-phosphomethylpyrimidine synthetase | 5-amino-1-(5-phospho-D-ribosyl)imidazole + H2O + NAD+ -> 4-Amino-2-methyl-5-phosphomethylpyrimidine + 2 Formate + 3 H+ + NADH | cytosol | - | - | -
Phosphomethylpyrimidine kinase | 4-Amino-2-methyl-5-phosphomethylpyrimidine + ATP -> 2-Methyl-4-amino-5-hydroxymethylpyrimidine diphosphate + ADP | cytosol | 2.7.4.7 | - | -
Glutamyl-tRNA reductase | L-Glutamyl-tRNA(Glu) + H+ + NADPH -> L-Glutamate 1-semialdehyde + NADP+ + TRNA (Glu) | cytosol | 1.2.1.70 | - | -
GSEALD | L-Glutamate 1-semialdehyde + H2O + NADP+ -> L-Glutamate + 2 H+ + NADPH | cytosol | - | - | -
Glutamyl-tRNA synthetase | ATP + L-Glutamate + TRNA (Glu) -> AMP + L-Glutamyl-tRNA(Glu) + Diphosphate | cytosol | 6.1.1.17, 6.1.1.24 | k141_10_34 or k141_47_184 | -

Genes: k141_55_33, k141_44_104, k141_45_31, k141_49_58, k141_36_215, k141_52_35, k141_47_56, k141_63_154, k141_14_375, k141_47_81, k141_58_144, k141_35_133, k141_35_134, k141_49_57, k141_63_64, k141_14_47, k141_36_118, k141_58_71, k141_21_1, k141_14_117, k141_36_108, k141_14_345, k141_14_42, k141_10_44, k141_14_93, k141_35_214, k141_8_20, k141_63_63, k141_55_28, k141_63_78, k141_14_159, k141_14_493, k141_47_53, k141_58_28, k141_36_220, k141_58_111, k141_36_162, k141_58_195, k141_58_63, k141_10_34, k141_47_184, k141_12_15, k141_25_1, k141_44_90, k141_44_162, k141_58_217, k141_14_126, k141_58_233, k141_47_64, k141_10_31, k141_30_3, k141_63_108, k141_12_16, k141_25_35, k141_8_44, k141_58_162, k141_35_184, k141_35_9, k141_58_159, k141_47_23, k141_47_57, k141_12_17, k141_14_332, k141_35_182, k141_58_116, k141_14_307, k141_47_96, k141_47_10, k141_14_393, k141_34_53, k141_44_101, k141_12_6, k141_58_73, k141_44_89, k141_10_7, k141_14_352, k141_8_55

Subsystem: Cofactor and Prosthetic Group Biosynthesis